One subsystem of Path2Models BMID000000140349, a genome-scale metabolic model of Neisseria meningitidis (strain alpha14): 1 reaction and 1 gene.
The model assigns no subsystems; reactions are grouped by the KEGG pathway of their KEGG reaction, so a group may be only a fragment of its pathway. Arrows are two-way because the pipeline did not curate directions.

reaction | equation | compartment | EC | gene rule | PMID
R07671 | ascorbate + Protein N(pi)-phospho-L-histidine <=> Protein histidine + L-ascorbate-6-phosphate | intracellular | 2.7.1.69 | NMO_0122 | -

Subsystem: Ascorbate and aldarate metabolism